One subsystem of SRR9220228.asm1 (Gibbons-Lab/2021_microbiome_course_data), a genome-scale metabolic model of an organism or community that the file does not name: 32 reactions and 60 genes.
The model file names no subsystems; reactions are grouped by the subsystem or pathway that their identifiers have in BiGG, VMH, KEGG or MetaCyc, so a group may be only a fragment of its pathway.

- H2O + Salicin 6-phosphate <-> 2-(Hydroxymethyl)phenol + D-Glucose 6-phosphate in the cytosol. 6-phospho-beta-glucosidase (EC 3.2.1.86), encoded by k141_485_3.
- D-Glucose 6-phosphate + H2O -> D-Glucose + Phosphate in the cytosol. Glucose-6-phosphate phosphatase (EC 3.1.3.58, 3.1.3.9), encoded by k141_126_60 or k141_147_90 or k141_204_76.
- Alpha D-glucose <-> D-Glucose in the cytosol. GalMr_2, no gene assigned.
- ATP + D-Glucose -> ADP + D-Glucose 6-phosphate + H+ in the cytosol. Hexokinase (D-glucose:ATP) (EC 2.7.1.1, 2.7.1.2), encoded by k141_147_9 or k141_216_77 or k141_505_95.
- D-Glucose 6-phosphate <-> D-Fructose 6-phosphate in the cytosol. Glucose-6-phosphate isomerase (EC 5.3.1.9), encoded by k141_496_280.
- D-Fructose 6-phosphate <-> Dihydroxyacetone + Glyceraldehyde 3-phosphate in the cytosol. Fructose 6-phosphate aldolase (EC 4.1.2), encoded by k141_204_79 or k141_38_23.
- D-Fructose 1,6-bisphosphate <-> Dihydroxyacetone phosphate + Glyceraldehyde 3-phosphate in the cytosol. Fructose-bisphosphate aldolase (EC 4.1.2.13), encoded by k141_147_278 or k141_147_279 or k141_425_70 or k141_485_26 or k141_505_133 or k141_505_17.
- Dihydroxyacetone phosphate <-> Glyceraldehyde 3-phosphate in the cytosol. Triose-phosphate isomerase (EC 5.3.1.1), encoded by k141_372_69 or k141_485_27.
- Glyceraldehyde 3-phosphate + Nicotinamide adenine dinucleotide + Phosphate <-> 3-Phospho-D-glyceroyl phosphate + H+ + Nicotinamide adenine dinucleotide - reduced in the cytosol. Glyceraldehyde-3-phosphate dehydrogenase (EC 1.2.1.12, 1.2.1.59), encoded by k141_219_171 or k141_425_76 or k141_485_28.
- 3-Phospho-D-glyceroyl phosphate + H+ + Nicotinamide adenine dinucleotide phosphate - reduced -> Glyceraldehyde 3-phosphate + Nicotinamide adenine dinucleotide phosphate + Phosphate in the cytosol. Glyceraldehyde-3-phosphate dehydrogenase (NAD(P)+) (phosphorylating) (EC 1.2.1.13, 1.2.1.59), encoded by k141_219_171 or k141_485_28.
- Glyceraldehyde 3-phosphate + H2O + Nicotinamide adenine dinucleotide phosphate -> 3-Phospho-D-glycerate + 2 H+ + Nicotinamide adenine dinucleotide phosphate - reduced in the cytosol. GD3P2, encoded by k141_213_2.
- 3-Phospho-D-glycerate + ATP <-> 3-Phospho-D-glyceroyl phosphate + ADP in the cytosol. Phosphoglycerate kinase (EC 2.7.2.3), encoded by k141_485_27.
- D-Glycerate 2-phosphate <-> 3-Phospho-D-glycerate in the cytosol. Phosphoglycerate mutase (EC 5.4.2.1, 5.4.2.11, 5.4.2.12), encoded by k141_184_59 or k141_204_6 or k141_412_193.
- Beta D glucose 6 phosphate <-> D-Fructose 6-phosphate in the cytosol. Glucose 6 phosphate isomerase (EC 5.3.1.9), encoded by k141_496_280.
- ATP + D-Fructose 6-phosphate -> ADP + D-Fructose 1,6-bisphosphate + H+ in the cytosol. Phosphofructokinase (EC 2.7.1.11), encoded by k141_372_66 or k141_425_18 or (k141_372_66 and k141_425_18).
- D-Fructose 1,6-bisphosphate + H2O -> D-Fructose 6-phosphate + Phosphate in the cytosol. Fructose-bisphosphatase (EC 3.1.3.11), encoded by k141_184_142 or k141_229_55 or k141_372_75 or k141_485_36 or k141_496_52 or k141_496_67.
- Alpha-D-glucose 6 phosphate <-> D-Fructose 6-phosphate in the cytosol. Glucose-6-phosphateisomerase,glycosome, encoded by k141_496_280.
- Ethanol + Nicotinamide adenine dinucleotide phosphate <-> Acetaldehyde + H+ + Nicotinamide adenine dinucleotide phosphate - reduced in the cytosol. Alcohol dehydrogenase (ethanol, NADP) (EC 1.1.1.1, 1.1.1.184, 1.1.1.2, 1.1.1.21, 1.1.1.71), encoded by k141_454_41 or k141_484_76 or k141_485_130 or k141_53_16.
- D-Glycerate 2-phosphate <-> H2O + Phosphoenolpyruvate in the cytosol. Enolase (EC 4.2.1.11), encoded by k141_299_43.
- ADP + H+ + Phosphoenolpyruvate -> ATP + Pyruvate in the cytosol. Pyruvate kinase (EC 2.7.1.40), encoded by k141_216_101 or k141_221_32 or k141_425_152.
- L-Lactate + Nicotinamide adenine dinucleotide <-> H+ + Nicotinamide adenine dinucleotide - reduced + Pyruvate in the cytosol. L-lactate dehydrogenase (EC 1.1.1.27), encoded by k141_184_52 or k141_505_109.
- Coenzyme A + Nicotinamide adenine dinucleotide + Pyruvate -> Acetyl-CoA + CO2 + Nicotinamide adenine dinucleotide - reduced in the cytosol. Pyruvate dehydrogenase (EC 1.2.1.51, 1.2.4.1, 1.8.1.4, 2.3.1.12), encoded by k141_412_77 or (k141_267_23 and k141_412_79) or (k141_412_77 and k141_412_78) or (k141_412_78 and k141_454_65) or (k141_267_23 and k141_412_79 and k141_454_65) or (k141_412_77 and k141_412_78 and k141_412_79).
- Coenzyme A + 2 Oxidized ferredoxin + Pyruvate -> Acetyl-CoA + CO2 + 2 Reduced ferredoxin + H+ in the cytosol. Pyruvate-ferredoxin oxidoreductase (EC 1.2.7.1, 1.2.7.11), encoded by k141_219_138.
- ATP + H2O + Pyruvate -> AMP + 2 H+ + Phosphoenolpyruvate + Phosphate in the cytosol. Phosphoenolpyruvate synthase (EC 2.7.9.2), encoded by k141_221_5.
- D-Glucose 1-phosphate + H2O -> D-Glucose + Phosphate in the cytosol. Glucose-1-phosphatase (EC 3.1.3.10), encoded by k141_147_90 or k141_184_142 or k141_372_32.
- D-Glucose 1-phosphate + H2O -> D-Glucose + Phosphate in the periplasm. Glucose-1-phosphatase (EC 3.1.3.10), encoded by k141_216_180 or k141_69_11.
- Dihydrolipolprotein H2S2X + Nicotinamide adenine dinucleotide -> H+ + Lipoylprotein S2X + Nicotinamide adenine dinucleotide - reduced in the cytosol. Glycine-cleavage complex (EC 1.8.1.4), encoded by k141_412_77 or k141_454_65 or (k141_412_77 and k141_454_65) or (k141_412_77 and k141_485_5 and k141_485_6).
- ATP + D-Glucose 1-phosphate + H+ -> ADPglucose + Diphosphate in the cytosol. Glucose-1-phosphate adenylyltransferase (EC 2.7.7.27), encoded by k141_116_89 or k141_219_20.
- ATP + Alpha D-glucose -> ADP + Alpha-D-glucose 6 phosphate + H+ in the cytosol. Glucokinase/hexokinase (glc-A), encoded by k141_216_77.
- GTP + Oxaloacetate -> CO2 + GDP + Phosphoenolpyruvate in the cytosol. Phosphoenolpyruvate carboxykinase (GTP) (EC 4.1.1.32), encoded by k141_116_120.
- Glycogen C6H10O5 -> Branching glycogen in the cytosol. 1,4-alpha-glucan branching enzyme (glycogen -> bglycogen) (EC 2.4.1.18), encoded by k141_116_87.
- Branching glycogen -> Glycogen C6H10O5 in the cytosol. Glycogen debranching enzyme (bglycogen -> glycogen) (EC 2.4.1.18), encoded by k141_116_88.

Genes: k141_485_3, k141_454_41, k141_484_76, k141_485_130, k141_53_16, k141_299_43, k141_204_79, k141_38_23, k141_147_278, k141_147_279, k141_425_70, k141_485_26, k141_505_133, k141_505_17, k141_184_142, k141_229_55, k141_372_75, k141_485_36, k141_496_52, k141_496_67, k141_147_90, k141_372_32, k141_216_180, k141_69_11, k141_496_280, k141_126_60, k141_204_76, k141_219_171, k141_425_76, k141_485_28, k141_412_77, k141_454_65, k141_485_5, k141_485_6, k141_213_2, k141_116_87, k141_116_88, k141_116_89, k141_219_20, k141_216_77, k141_147_9, k141_505_95, k141_184_52, k141_505_109, k141_267_23, k141_412_79, k141_412_78, k141_116_120, k141_372_66, k141_425_18, k141_485_27, k141_184_59, k141_204_6, k141_412_193, k141_219_138, k141_221_5, k141_216_101, k141_221_32, k141_425_152, k141_372_69

Subsystem: Glycolysis / Gluconeogenesis